RNA degradation - Aquimarina sp. AD1
KEGG pathway aqa03018
Organism: Aquimarina sp. AD1 (Prokaryotes > Bacteria > Bacteroidota > Aquimarina)
Derived from the reference map by orthology, which does not show that the pathway is active here.
Class: Genetic Information Processing > Folding, sorting and degradation

Genes
- D1815_11630: phosphopyruvate hydratase [K01689; EC 4.2.1.11]
- D1815_21690: polyribonucleotide nucleotidyltransferase [K00962; EC 2.7.7.8]
- D1815_03455: DEAD/DEAH box helicase [K11927; EC 5.6.2.7]
- D1815_03845: ATP-dependent RNA helicase RhlE [K11927; EC 5.6.2.7]
- rnr (D1815_16645): ribonuclease R [K12573; EC 3.1.13.1]
- D1815_08615: ATP-dependent helicase [K05592; EC 5.6.2.7]
- recQ (D1815_06020): DNA helicase RecQ [K03654; EC 5.6.2.4]
- D1815_07010: RecQ family ATP-dependent DNA helicase [K03654; EC 5.6.2.4]
- D1815_22940: ATP-dependent DNA helicase RecQ [K03654; EC 5.6.2.4]
- D1815_11525: transcription termination factor Rho [K03628]
- rny (D1815_08040): ribonuclease Y [K18682; EC 3.1.-.-]
- pfkA (D1815_07305): 6-phosphofructokinase [K00850; EC 2.7.1.11]
- pfkA (D1815_09245): 6-phosphofructokinase [K00850; EC 2.7.1.11]
- dnaK (D1815_08360): molecular chaperone DnaK [K04043]
- groL (D1815_14075): chaperonin GroEL [K04077; EC 5.6.1.7]
- ppk1 (D1815_04400): polyphosphate kinase 1 [K00937; EC 2.7.4.1]
- ppk1 (D1815_06635): polyphosphate kinase 1 [K00937; EC 2.7.4.1]
